Reactions with no subsystem in an organism or community that the file does not name (part 94 of 113)
Subsystem of modelKMX_hLF (edkerk/pcSecYeastSpecies), a genome-scale metabolic model of an organism or community that the file does not name. It holds 17128 reactions and 738 genes.

- 1507 ATP + 3014 H2O + 1507 GTP + 42 Val-tRNA(Val) + 54 Ile-tRNA(Ile) + 79 Leu-tRNA(Leu) + 4 Trp-tRNA(Trp) + 15 Met-tRNA(Met) + 11 Cys-tRNA(Cys) + 18 His-tRNA(His) + 29 Tyr-tRNA(Tyr) + 35 Ala-tRNA(Ala) + 40 Asn-tRNA(Asn) + 23 Gln-tRNA(Gln) + 47 Gly-tRNA(Gly) + 60 Lys-tRNA(Lys) + 31 Phe-tRNA(Phe) + 31 Pro-tRNA(Pro) + 67 Ser-tRNA(Ser) + 52 Thr-tRNA(Thr) + 36 Asp-tRNA(Asp) + 29 s_0428 + 50 s_0748 => 3014 H+ + 1507 ADP + 3014 phosphate + 1507 GDP + 42 tRNA(Val), cytoplasmic + 54 tRNA(Ile), cytoplasmic + 79 tRNA(Leu), cytoplasmic + 4 tRNA(Trp), cytoplasmic + 15 tRNA(Met), cytoplasmic + 11 tRNA(Cys), cytoplasmic + 18 tRNA(His), cytoplasmic + 29 tRNA(Tyr), cytoplasmic + 35 tRNA(Ala), cytoplasmic + 40 tRNA(Asn), cytoplasmic + 23 tRNA(Gln), cytoplasmic + 47 tRNA(Gly), cytoplasmic + 60 tRNA(Lys), cytoplasmic + 31 tRNA(Phe), cytoplasmic + 31 tRNA(Pro), cytoplasmic + 67 tRNA(Ser), cytoplasmic + 52 tRNA(Thr), cytoplasmic + 36 tRNA(Asp), cytoplasmic + KLMA 70312 peptide + 29 s_1583 + 50 s_1591 in the cytoplasm. r_KLMA_70312_peptide_translation, no gene assigned.
- 1077 ATP + 2154 H2O + 1077 GTP + 43 Val-tRNA(Val) + 30 Ile-tRNA(Ile) + 54 Leu-tRNA(Leu) + 3 Trp-tRNA(Trp) + 13 Met-tRNA(Met) + 4 Cys-tRNA(Cys) + 12 His-tRNA(His) + 18 Tyr-tRNA(Tyr) + 34 Ala-tRNA(Ala) + 33 Asn-tRNA(Asn) + 14 Gln-tRNA(Gln) + 43 Gly-tRNA(Gly) + 45 Lys-tRNA(Lys) + 22 Phe-tRNA(Phe) + 27 Pro-tRNA(Pro) + 37 Ser-tRNA(Ser) + 27 Thr-tRNA(Thr) + 31 Asp-tRNA(Asp) + 23 s_0428 + 25 s_0748 => 2154 H+ + 1077 ADP + 2154 phosphate + 1077 GDP + 43 tRNA(Val), cytoplasmic + 30 tRNA(Ile), cytoplasmic + 54 tRNA(Leu), cytoplasmic + 3 tRNA(Trp), cytoplasmic + 13 tRNA(Met), cytoplasmic + 4 tRNA(Cys), cytoplasmic + 12 tRNA(His), cytoplasmic + 18 tRNA(Tyr), cytoplasmic + 34 tRNA(Ala), cytoplasmic + 33 tRNA(Asn), cytoplasmic + 14 tRNA(Gln), cytoplasmic + 43 tRNA(Gly), cytoplasmic + 45 tRNA(Lys), cytoplasmic + 22 tRNA(Phe), cytoplasmic + 27 tRNA(Pro), cytoplasmic + 37 tRNA(Ser), cytoplasmic + 27 tRNA(Thr), cytoplasmic + 31 tRNA(Asp), cytoplasmic + KLMA 70313 peptide + 23 s_1583 + 25 s_1591 in the cytoplasm. r_KLMA_70313_peptide_translation, no gene assigned.
- 945 ATP + 1890 H2O + 945 GTP + 37 Val-tRNA(Val) + 28 Ile-tRNA(Ile) + 44 Leu-tRNA(Leu) + 9 Trp-tRNA(Trp) + 9 Met-tRNA(Met) + 7 Cys-tRNA(Cys) + 14 His-tRNA(His) + 15 Tyr-tRNA(Tyr) + 17 Ala-tRNA(Ala) + 21 Asn-tRNA(Asn) + 14 Gln-tRNA(Gln) + 28 Gly-tRNA(Gly) + 38 Lys-tRNA(Lys) + 22 Phe-tRNA(Phe) + 18 Pro-tRNA(Pro) + 34 Ser-tRNA(Ser) + 23 Thr-tRNA(Thr) + 32 Asp-tRNA(Asp) + 25 s_0428 + 37 s_0748 => 1890 H+ + 945 ADP + 1890 phosphate + 945 GDP + 37 tRNA(Val), cytoplasmic + 28 tRNA(Ile), cytoplasmic + 44 tRNA(Leu), cytoplasmic + 9 tRNA(Trp), cytoplasmic + 9 tRNA(Met), cytoplasmic + 7 tRNA(Cys), cytoplasmic + 14 tRNA(His), cytoplasmic + 15 tRNA(Tyr), cytoplasmic + 17 tRNA(Ala), cytoplasmic + 21 tRNA(Asn), cytoplasmic + 14 tRNA(Gln), cytoplasmic + 28 tRNA(Gly), cytoplasmic + 38 tRNA(Lys), cytoplasmic + 22 tRNA(Phe), cytoplasmic + 18 tRNA(Pro), cytoplasmic + 34 tRNA(Ser), cytoplasmic + 23 tRNA(Thr), cytoplasmic + 32 tRNA(Asp), cytoplasmic + KLMA 70339 peptide + 25 s_1583 + 37 s_1591 in the cytoplasm. r_KLMA_70339_peptide_translation, no gene assigned.
- 665 ATP + 1330 H2O + 665 GTP + 21 Val-tRNA(Val) + 18 Ile-tRNA(Ile) + 31 Leu-tRNA(Leu) + 3 Trp-tRNA(Trp) + 6 Met-tRNA(Met) + 6 Cys-tRNA(Cys) + 13 His-tRNA(His) + 7 Tyr-tRNA(Tyr) + 34 Ala-tRNA(Ala) + 9 Asn-tRNA(Asn) + 17 Gln-tRNA(Gln) + 28 Gly-tRNA(Gly) + 16 Lys-tRNA(Lys) + 7 Phe-tRNA(Phe) + 15 Pro-tRNA(Pro) + 20 Ser-tRNA(Ser) + 18 Thr-tRNA(Thr) + 21 Asp-tRNA(Asp) + 20 s_0428 + 22 s_0748 => 1330 H+ + 665 ADP + 1330 phosphate + 665 GDP + 21 tRNA(Val), cytoplasmic + 18 tRNA(Ile), cytoplasmic + 31 tRNA(Leu), cytoplasmic + 3 tRNA(Trp), cytoplasmic + 6 tRNA(Met), cytoplasmic + 6 tRNA(Cys), cytoplasmic + 13 tRNA(His), cytoplasmic + 7 tRNA(Tyr), cytoplasmic + 34 tRNA(Ala), cytoplasmic + 9 tRNA(Asn), cytoplasmic + 17 tRNA(Gln), cytoplasmic + 28 tRNA(Gly), cytoplasmic + 16 tRNA(Lys), cytoplasmic + 7 tRNA(Phe), cytoplasmic + 15 tRNA(Pro), cytoplasmic + 20 tRNA(Ser), cytoplasmic + 18 tRNA(Thr), cytoplasmic + 21 tRNA(Asp), cytoplasmic + KLMA 70349 peptide + 20 s_1583 + 22 s_1591 in the cytoplasm. r_KLMA_70349_peptide_translation, no gene assigned.
- 613 ATP + 1226 H2O + 613 GTP + 19 Val-tRNA(Val) + 15 Ile-tRNA(Ile) + 27 Leu-tRNA(Leu) + 3 Trp-tRNA(Trp) + 12 Met-tRNA(Met) + 2 Cys-tRNA(Cys) + 13 Tyr-tRNA(Tyr) + 36 Ala-tRNA(Ala) + 11 Asn-tRNA(Asn) + 10 Gln-tRNA(Gln) + 33 Gly-tRNA(Gly) + 26 Lys-tRNA(Lys) + 23 Phe-tRNA(Phe) + 5 Pro-tRNA(Pro) + 20 Ser-tRNA(Ser) + 13 Thr-tRNA(Thr) + 14 Asp-tRNA(Asp) + 16 s_0428 + 8 s_0748 => 1226 H+ + 613 ADP + 1226 phosphate + 613 GDP + 19 tRNA(Val), cytoplasmic + 15 tRNA(Ile), cytoplasmic + 27 tRNA(Leu), cytoplasmic + 3 tRNA(Trp), cytoplasmic + 12 tRNA(Met), cytoplasmic + 2 tRNA(Cys), cytoplasmic + 13 tRNA(Tyr), cytoplasmic + 36 tRNA(Ala), cytoplasmic + 11 tRNA(Asn), cytoplasmic + 10 tRNA(Gln), cytoplasmic + 33 tRNA(Gly), cytoplasmic + 26 tRNA(Lys), cytoplasmic + 23 tRNA(Phe), cytoplasmic + 5 tRNA(Pro), cytoplasmic + 20 tRNA(Ser), cytoplasmic + 13 tRNA(Thr), cytoplasmic + 14 tRNA(Asp), cytoplasmic + KLMA 70354 peptide + 16 s_1583 + 8 s_1591 in the cytoplasm. r_KLMA_70354_peptide_translation, no gene assigned.
- 1949 ATP + 3898 H2O + 1949 GTP + 78 Val-tRNA(Val) + 78 Ile-tRNA(Ile) + 82 Leu-tRNA(Leu) + 2 Trp-tRNA(Trp) + 19 Met-tRNA(Met) + 12 Cys-tRNA(Cys) + 21 His-tRNA(His) + 26 Tyr-tRNA(Tyr) + 84 Ala-tRNA(Ala) + 40 Asn-tRNA(Asn) + 33 Gln-tRNA(Gln) + 77 Gly-tRNA(Gly) + 84 Lys-tRNA(Lys) + 27 Phe-tRNA(Phe) + 50 Pro-tRNA(Pro) + 49 Ser-tRNA(Ser) + 57 Thr-tRNA(Thr) + 51 Asp-tRNA(Asp) + 40 s_0428 + 64 s_0748 => 3898 H+ + 1949 ADP + 3898 phosphate + 1949 GDP + 78 tRNA(Val), cytoplasmic + 78 tRNA(Ile), cytoplasmic + 82 tRNA(Leu), cytoplasmic + 2 tRNA(Trp), cytoplasmic + 19 tRNA(Met), cytoplasmic + 12 tRNA(Cys), cytoplasmic + 21 tRNA(His), cytoplasmic + 26 tRNA(Tyr), cytoplasmic + 84 tRNA(Ala), cytoplasmic + 40 tRNA(Asn), cytoplasmic + 33 tRNA(Gln), cytoplasmic + 77 tRNA(Gly), cytoplasmic + 84 tRNA(Lys), cytoplasmic + 27 tRNA(Phe), cytoplasmic + 50 tRNA(Pro), cytoplasmic + 49 tRNA(Ser), cytoplasmic + 57 tRNA(Thr), cytoplasmic + 51 tRNA(Asp), cytoplasmic + KLMA 70359 peptide + 40 s_1583 + 64 s_1591 in the cytoplasm. r_KLMA_70359_peptide_translation, no gene assigned.
- 561 ATP + 1122 H2O + 561 GTP + 24 Val-tRNA(Val) + 18 Ile-tRNA(Ile) + 27 Leu-tRNA(Leu) + 5 Trp-tRNA(Trp) + 8 Met-tRNA(Met) + 7 Cys-tRNA(Cys) + 9 His-tRNA(His) + 13 Tyr-tRNA(Tyr) + 16 Ala-tRNA(Ala) + 14 Asn-tRNA(Asn) + 14 Gln-tRNA(Gln) + 14 Gly-tRNA(Gly) + 15 Lys-tRNA(Lys) + 9 Phe-tRNA(Phe) + 11 Pro-tRNA(Pro) + 17 Ser-tRNA(Ser) + 11 Thr-tRNA(Thr) + 20 Asp-tRNA(Asp) + 14 s_0428 + 14 s_0748 => 1122 H+ + 561 ADP + 1122 phosphate + 561 GDP + 24 tRNA(Val), cytoplasmic + 18 tRNA(Ile), cytoplasmic + 27 tRNA(Leu), cytoplasmic + 5 tRNA(Trp), cytoplasmic + 8 tRNA(Met), cytoplasmic + 7 tRNA(Cys), cytoplasmic + 9 tRNA(His), cytoplasmic + 13 tRNA(Tyr), cytoplasmic + 16 tRNA(Ala), cytoplasmic + 14 tRNA(Asn), cytoplasmic + 14 tRNA(Gln), cytoplasmic + 14 tRNA(Gly), cytoplasmic + 15 tRNA(Lys), cytoplasmic + 9 tRNA(Phe), cytoplasmic + 11 tRNA(Pro), cytoplasmic + 17 tRNA(Ser), cytoplasmic + 11 tRNA(Thr), cytoplasmic + 20 tRNA(Asp), cytoplasmic + KLMA 70370 peptide + 14 s_1583 + 14 s_1591 in the cytoplasm. r_KLMA_70370_peptide_translation, no gene assigned.
- 1113 ATP + 2226 H2O + 1113 GTP + 19 Val-tRNA(Val) + 34 Ile-tRNA(Ile) + 49 Leu-tRNA(Leu) + 12 Trp-tRNA(Trp) + 15 Met-tRNA(Met) + 3 Cys-tRNA(Cys) + 13 His-tRNA(His) + 28 Tyr-tRNA(Tyr) + 32 Ala-tRNA(Ala) + 22 Asn-tRNA(Asn) + 15 Gln-tRNA(Gln) + 48 Gly-tRNA(Gly) + 41 Lys-tRNA(Lys) + 29 Phe-tRNA(Phe) + 35 Pro-tRNA(Pro) + 25 Ser-tRNA(Ser) + 36 Thr-tRNA(Thr) + 39 Asp-tRNA(Asp) + 19 s_0428 + 42 s_0748 => 2226 H+ + 1113 ADP + 2226 phosphate + 1113 GDP + 19 tRNA(Val), cytoplasmic + 34 tRNA(Ile), cytoplasmic + 49 tRNA(Leu), cytoplasmic + 12 tRNA(Trp), cytoplasmic + 15 tRNA(Met), cytoplasmic + 3 tRNA(Cys), cytoplasmic + 13 tRNA(His), cytoplasmic + 28 tRNA(Tyr), cytoplasmic + 32 tRNA(Ala), cytoplasmic + 22 tRNA(Asn), cytoplasmic + 15 tRNA(Gln), cytoplasmic + 48 tRNA(Gly), cytoplasmic + 41 tRNA(Lys), cytoplasmic + 29 tRNA(Phe), cytoplasmic + 35 tRNA(Pro), cytoplasmic + 25 tRNA(Ser), cytoplasmic + 36 tRNA(Thr), cytoplasmic + 39 tRNA(Asp), cytoplasmic + KLMA 70371 peptide + 19 s_1583 + 42 s_1591 in the cytoplasm. r_KLMA_70371_peptide_translation, no gene assigned.
- 1095 ATP + 2190 H2O + 1095 GTP + 31 Val-tRNA(Val) + 35 Ile-tRNA(Ile) + 49 Leu-tRNA(Leu) + 4 Trp-tRNA(Trp) + 16 Met-tRNA(Met) + 3 Cys-tRNA(Cys) + 16 His-tRNA(His) + 18 Tyr-tRNA(Tyr) + 47 Ala-tRNA(Ala) + 21 Asn-tRNA(Asn) + 20 Gln-tRNA(Gln) + 43 Gly-tRNA(Gly) + 32 Lys-tRNA(Lys) + 21 Phe-tRNA(Phe) + 17 Pro-tRNA(Pro) + 43 Ser-tRNA(Ser) + 36 Thr-tRNA(Thr) + 39 Asp-tRNA(Asp) + 23 s_0428 + 33 s_0748 => 2190 H+ + 1095 ADP + 2190 phosphate + 1095 GDP + 31 tRNA(Val), cytoplasmic + 35 tRNA(Ile), cytoplasmic + 49 tRNA(Leu), cytoplasmic + 4 tRNA(Trp), cytoplasmic + 16 tRNA(Met), cytoplasmic + 3 tRNA(Cys), cytoplasmic + 16 tRNA(His), cytoplasmic + 18 tRNA(Tyr), cytoplasmic + 47 tRNA(Ala), cytoplasmic + 21 tRNA(Asn), cytoplasmic + 20 tRNA(Gln), cytoplasmic + 43 tRNA(Gly), cytoplasmic + 32 tRNA(Lys), cytoplasmic + 21 tRNA(Phe), cytoplasmic + 17 tRNA(Pro), cytoplasmic + 43 tRNA(Ser), cytoplasmic + 36 tRNA(Thr), cytoplasmic + 39 tRNA(Asp), cytoplasmic + KLMA 70377 peptide + 23 s_1583 + 33 s_1591 in the cytoplasm. r_KLMA_70377_peptide_translation, no gene assigned.
- 1269 ATP + 2538 H2O + 1269 GTP + 44 Val-tRNA(Val) + 45 Ile-tRNA(Ile) + 54 Leu-tRNA(Leu) + 11 Trp-tRNA(Trp) + 18 Met-tRNA(Met) + 11 Cys-tRNA(Cys) + 13 His-tRNA(His) + 29 Tyr-tRNA(Tyr) + 49 Ala-tRNA(Ala) + 33 Asn-tRNA(Asn) + 21 Gln-tRNA(Gln) + 41 Gly-tRNA(Gly) + 34 Lys-tRNA(Lys) + 46 Phe-tRNA(Phe) + 28 Pro-tRNA(Pro) + 46 Ser-tRNA(Ser) + 34 Thr-tRNA(Thr) + 24 Asp-tRNA(Asp) + 19 s_0428 + 34 s_0748 => 2538 H+ + 1269 ADP + 2538 phosphate + 1269 GDP + 44 tRNA(Val), cytoplasmic + 45 tRNA(Ile), cytoplasmic + 54 tRNA(Leu), cytoplasmic + 11 tRNA(Trp), cytoplasmic + 18 tRNA(Met), cytoplasmic + 11 tRNA(Cys), cytoplasmic + 13 tRNA(His), cytoplasmic + 29 tRNA(Tyr), cytoplasmic + 49 tRNA(Ala), cytoplasmic + 33 tRNA(Asn), cytoplasmic + 21 tRNA(Gln), cytoplasmic + 41 tRNA(Gly), cytoplasmic + 34 tRNA(Lys), cytoplasmic + 46 tRNA(Phe), cytoplasmic + 28 tRNA(Pro), cytoplasmic + 46 tRNA(Ser), cytoplasmic + 34 tRNA(Thr), cytoplasmic + 24 tRNA(Asp), cytoplasmic + KLMA 70381 peptide + 19 s_1583 + 34 s_1591 in the cytoplasm. r_KLMA_70381_peptide_translation, no gene assigned.
- 1263 ATP + 2526 H2O + 1263 GTP + 43 Val-tRNA(Val) + 50 Ile-tRNA(Ile) + 53 Leu-tRNA(Leu) + 11 Trp-tRNA(Trp) + 17 Met-tRNA(Met) + 11 Cys-tRNA(Cys) + 13 His-tRNA(His) + 31 Tyr-tRNA(Tyr) + 54 Ala-tRNA(Ala) + 33 Asn-tRNA(Asn) + 21 Gln-tRNA(Gln) + 37 Gly-tRNA(Gly) + 34 Lys-tRNA(Lys) + 45 Phe-tRNA(Phe) + 28 Pro-tRNA(Pro) + 48 Ser-tRNA(Ser) + 31 Thr-tRNA(Thr) + 22 Asp-tRNA(Asp) + 16 s_0428 + 33 s_0748 => 2526 H+ + 1263 ADP + 2526 phosphate + 1263 GDP + 43 tRNA(Val), cytoplasmic + 50 tRNA(Ile), cytoplasmic + 53 tRNA(Leu), cytoplasmic + 11 tRNA(Trp), cytoplasmic + 17 tRNA(Met), cytoplasmic + 11 tRNA(Cys), cytoplasmic + 13 tRNA(His), cytoplasmic + 31 tRNA(Tyr), cytoplasmic + 54 tRNA(Ala), cytoplasmic + 33 tRNA(Asn), cytoplasmic + 21 tRNA(Gln), cytoplasmic + 37 tRNA(Gly), cytoplasmic + 34 tRNA(Lys), cytoplasmic + 45 tRNA(Phe), cytoplasmic + 28 tRNA(Pro), cytoplasmic + 48 tRNA(Ser), cytoplasmic + 31 tRNA(Thr), cytoplasmic + 22 tRNA(Asp), cytoplasmic + KLMA 70382 peptide + 16 s_1583 + 33 s_1591 in the cytoplasm. r_KLMA_70382_peptide_translation, no gene assigned.
- 1269 ATP + 2538 H2O + 1269 GTP + 46 Val-tRNA(Val) + 51 Ile-tRNA(Ile) + 47 Leu-tRNA(Leu) + 11 Trp-tRNA(Trp) + 17 Met-tRNA(Met) + 11 Cys-tRNA(Cys) + 15 His-tRNA(His) + 31 Tyr-tRNA(Tyr) + 50 Ala-tRNA(Ala) + 31 Asn-tRNA(Asn) + 18 Gln-tRNA(Gln) + 38 Gly-tRNA(Gly) + 33 Lys-tRNA(Lys) + 46 Phe-tRNA(Phe) + 28 Pro-tRNA(Pro) + 51 Ser-tRNA(Ser) + 35 Thr-tRNA(Thr) + 24 Asp-tRNA(Asp) + 18 s_0428 + 33 s_0748 => 2538 H+ + 1269 ADP + 2538 phosphate + 1269 GDP + 46 tRNA(Val), cytoplasmic + 51 tRNA(Ile), cytoplasmic + 47 tRNA(Leu), cytoplasmic + 11 tRNA(Trp), cytoplasmic + 17 tRNA(Met), cytoplasmic + 11 tRNA(Cys), cytoplasmic + 15 tRNA(His), cytoplasmic + 31 tRNA(Tyr), cytoplasmic + 50 tRNA(Ala), cytoplasmic + 31 tRNA(Asn), cytoplasmic + 18 tRNA(Gln), cytoplasmic + 38 tRNA(Gly), cytoplasmic + 33 tRNA(Lys), cytoplasmic + 46 tRNA(Phe), cytoplasmic + 28 tRNA(Pro), cytoplasmic + 51 tRNA(Ser), cytoplasmic + 35 tRNA(Thr), cytoplasmic + 24 tRNA(Asp), cytoplasmic + KLMA 70383 peptide + 18 s_1583 + 33 s_1591 in the cytoplasm. r_KLMA_70383_peptide_translation, no gene assigned.
- 1159 ATP + 2318 H2O + 1159 GTP + 48 Val-tRNA(Val) + 51 Ile-tRNA(Ile) + 52 Leu-tRNA(Leu) + 17 Trp-tRNA(Trp) + 21 Met-tRNA(Met) + 9 Cys-tRNA(Cys) + 5 His-tRNA(His) + 16 Tyr-tRNA(Tyr) + 48 Ala-tRNA(Ala) + 19 Asn-tRNA(Asn) + 16 Gln-tRNA(Gln) + 50 Gly-tRNA(Gly) + 20 Lys-tRNA(Lys) + 35 Phe-tRNA(Phe) + 21 Pro-tRNA(Pro) + 61 Ser-tRNA(Ser) + 30 Thr-tRNA(Thr) + 27 Asp-tRNA(Asp) + 15 s_0428 + 18 s_0748 => 2318 H+ + 1159 ADP + 2318 phosphate + 1159 GDP + 48 tRNA(Val), cytoplasmic + 51 tRNA(Ile), cytoplasmic + 52 tRNA(Leu), cytoplasmic + 17 tRNA(Trp), cytoplasmic + 21 tRNA(Met), cytoplasmic + 9 tRNA(Cys), cytoplasmic + 5 tRNA(His), cytoplasmic + 16 tRNA(Tyr), cytoplasmic + 48 tRNA(Ala), cytoplasmic + 19 tRNA(Asn), cytoplasmic + 16 tRNA(Gln), cytoplasmic + 50 tRNA(Gly), cytoplasmic + 20 tRNA(Lys), cytoplasmic + 35 tRNA(Phe), cytoplasmic + 21 tRNA(Pro), cytoplasmic + 61 tRNA(Ser), cytoplasmic + 30 tRNA(Thr), cytoplasmic + 27 tRNA(Asp), cytoplasmic + KLMA 70384 peptide + 15 s_1583 + 18 s_1591 in the cytoplasm. r_KLMA_70384_peptide_translation, no gene assigned.
- 625 ATP + 1250 H2O + 625 GTP + 38 Val-tRNA(Val) + 17 Ile-tRNA(Ile) + 26 Leu-tRNA(Leu) + 2 Trp-tRNA(Trp) + 6 Met-tRNA(Met) + 3 Cys-tRNA(Cys) + 2 His-tRNA(His) + 9 Tyr-tRNA(Tyr) + 18 Ala-tRNA(Ala) + 13 Asn-tRNA(Asn) + 15 Gln-tRNA(Gln) + 17 Gly-tRNA(Gly) + 22 Lys-tRNA(Lys) + 15 Phe-tRNA(Phe) + 14 Pro-tRNA(Pro) + 23 Ser-tRNA(Ser) + 18 Thr-tRNA(Thr) + 20 Asp-tRNA(Asp) + 15 s_0428 + 19 s_0748 => 1250 H+ + 625 ADP + 1250 phosphate + 625 GDP + 38 tRNA(Val), cytoplasmic + 17 tRNA(Ile), cytoplasmic + 26 tRNA(Leu), cytoplasmic + 2 tRNA(Trp), cytoplasmic + 6 tRNA(Met), cytoplasmic + 3 tRNA(Cys), cytoplasmic + 2 tRNA(His), cytoplasmic + 9 tRNA(Tyr), cytoplasmic + 18 tRNA(Ala), cytoplasmic + 13 tRNA(Asn), cytoplasmic + 15 tRNA(Gln), cytoplasmic + 17 tRNA(Gly), cytoplasmic + 22 tRNA(Lys), cytoplasmic + 15 tRNA(Phe), cytoplasmic + 14 tRNA(Pro), cytoplasmic + 23 tRNA(Ser), cytoplasmic + 18 tRNA(Thr), cytoplasmic + 20 tRNA(Asp), cytoplasmic + KLMA 70385 peptide + 15 s_1583 + 19 s_1591 in the cytoplasm. r_KLMA_70385_peptide_translation, no gene assigned.
- 637 ATP + 1274 H2O + 637 GTP + 17 Val-tRNA(Val) + 15 Ile-tRNA(Ile) + 33 Leu-tRNA(Leu) + 8 Trp-tRNA(Trp) + 6 Met-tRNA(Met) + 6 Cys-tRNA(Cys) + 15 His-tRNA(His) + 15 Tyr-tRNA(Tyr) + 17 Ala-tRNA(Ala) + 12 Asn-tRNA(Asn) + 19 Gln-tRNA(Gln) + 18 Gly-tRNA(Gly) + 8 Lys-tRNA(Lys) + 16 Phe-tRNA(Phe) + 15 Pro-tRNA(Pro) + 22 Ser-tRNA(Ser) + 15 Thr-tRNA(Thr) + 16 Asp-tRNA(Asp) + 20 s_0428 + 25 s_0748 => 1274 H+ + 637 ADP + 1274 phosphate + 637 GDP + 17 tRNA(Val), cytoplasmic + 15 tRNA(Ile), cytoplasmic + 33 tRNA(Leu), cytoplasmic + 8 tRNA(Trp), cytoplasmic + 6 tRNA(Met), cytoplasmic + 6 tRNA(Cys), cytoplasmic + 15 tRNA(His), cytoplasmic + 15 tRNA(Tyr), cytoplasmic + 17 tRNA(Ala), cytoplasmic + 12 tRNA(Asn), cytoplasmic + 19 tRNA(Gln), cytoplasmic + 18 tRNA(Gly), cytoplasmic + 8 tRNA(Lys), cytoplasmic + 16 tRNA(Phe), cytoplasmic + 15 tRNA(Pro), cytoplasmic + 22 tRNA(Ser), cytoplasmic + 15 tRNA(Thr), cytoplasmic + 16 tRNA(Asp), cytoplasmic + KLMA 70404 peptide + 20 s_1583 + 25 s_1591 in the cytoplasm. r_KLMA_70404_peptide_translation, no gene assigned.
- 1131 ATP + 2262 H2O + 1131 GTP + 42 Val-tRNA(Val) + 32 Ile-tRNA(Ile) + 70 Leu-tRNA(Leu) + 7 Trp-tRNA(Trp) + 12 Met-tRNA(Met) + 6 Cys-tRNA(Cys) + 20 His-tRNA(His) + 23 Tyr-tRNA(Tyr) + 42 Ala-tRNA(Ala) + 20 Asn-tRNA(Asn) + 20 Gln-tRNA(Gln) + 36 Gly-tRNA(Gly) + 24 Lys-tRNA(Lys) + 43 Phe-tRNA(Phe) + 18 Pro-tRNA(Pro) + 47 Ser-tRNA(Ser) + 32 Thr-tRNA(Thr) + 24 Asp-tRNA(Asp) + 23 s_0428 + 24 s_0748 => 2262 H+ + 1131 ADP + 2262 phosphate + 1131 GDP + 42 tRNA(Val), cytoplasmic + 32 tRNA(Ile), cytoplasmic + 70 tRNA(Leu), cytoplasmic + 7 tRNA(Trp), cytoplasmic + 12 tRNA(Met), cytoplasmic + 6 tRNA(Cys), cytoplasmic + 20 tRNA(His), cytoplasmic + 23 tRNA(Tyr), cytoplasmic + 42 tRNA(Ala), cytoplasmic + 20 tRNA(Asn), cytoplasmic + 20 tRNA(Gln), cytoplasmic + 36 tRNA(Gly), cytoplasmic + 24 tRNA(Lys), cytoplasmic + 43 tRNA(Phe), cytoplasmic + 18 tRNA(Pro), cytoplasmic + 47 tRNA(Ser), cytoplasmic + 32 tRNA(Thr), cytoplasmic + 24 tRNA(Asp), cytoplasmic + KLMA 70424 peptide + 23 s_1583 + 24 s_1591 in the cytoplasm. r_KLMA_70424_peptide_translation, no gene assigned.
- 1869 ATP + 3738 H2O + 1869 GTP + 76 Val-tRNA(Val) + 47 Ile-tRNA(Ile) + 79 Leu-tRNA(Leu) + 10 Trp-tRNA(Trp) + 13 Met-tRNA(Met) + 7 Cys-tRNA(Cys) + 21 His-tRNA(His) + 27 Tyr-tRNA(Tyr) + 97 Ala-tRNA(Ala) + 42 Asn-tRNA(Asn) + 38 Gln-tRNA(Gln) + 79 Gly-tRNA(Gly) + 56 Lys-tRNA(Lys) + 45 Phe-tRNA(Phe) + 40 Pro-tRNA(Pro) + 68 Ser-tRNA(Ser) + 53 Thr-tRNA(Thr) + 42 Asp-tRNA(Asp) + 48 s_0428 + 46 s_0748 => 3738 H+ + 1869 ADP + 3738 phosphate + 1869 GDP + 76 tRNA(Val), cytoplasmic + 47 tRNA(Ile), cytoplasmic + 79 tRNA(Leu), cytoplasmic + 10 tRNA(Trp), cytoplasmic + 13 tRNA(Met), cytoplasmic + 7 tRNA(Cys), cytoplasmic + 21 tRNA(His), cytoplasmic + 27 tRNA(Tyr), cytoplasmic + 97 tRNA(Ala), cytoplasmic + 42 tRNA(Asn), cytoplasmic + 38 tRNA(Gln), cytoplasmic + 79 tRNA(Gly), cytoplasmic + 56 tRNA(Lys), cytoplasmic + 45 tRNA(Phe), cytoplasmic + 40 tRNA(Pro), cytoplasmic + 68 tRNA(Ser), cytoplasmic + 53 tRNA(Thr), cytoplasmic + 42 tRNA(Asp), cytoplasmic + KLMA 70426 peptide + 48 s_1583 + 46 s_1591 in the cytoplasm. r_KLMA_70426_peptide_translation, no gene assigned.
- 773 ATP + 1546 H2O + 773 GTP + 21 Val-tRNA(Val) + 19 Ile-tRNA(Ile) + 29 Leu-tRNA(Leu) + 7 Trp-tRNA(Trp) + 11 Met-tRNA(Met) + 7 Cys-tRNA(Cys) + 15 His-tRNA(His) + 24 Tyr-tRNA(Tyr) + 11 Ala-tRNA(Ala) + 22 Asn-tRNA(Asn) + 13 Gln-tRNA(Gln) + 20 Gly-tRNA(Gly) + 14 Lys-tRNA(Lys) + 27 Phe-tRNA(Phe) + 24 Pro-tRNA(Pro) + 25 Ser-tRNA(Ser) + 21 Thr-tRNA(Thr) + 24 Asp-tRNA(Asp) + 23 s_0428 + 29 s_0748 => 1546 H+ + 773 ADP + 1546 phosphate + 773 GDP + 21 tRNA(Val), cytoplasmic + 19 tRNA(Ile), cytoplasmic + 29 tRNA(Leu), cytoplasmic + 7 tRNA(Trp), cytoplasmic + 11 tRNA(Met), cytoplasmic + 7 tRNA(Cys), cytoplasmic + 15 tRNA(His), cytoplasmic + 24 tRNA(Tyr), cytoplasmic + 11 tRNA(Ala), cytoplasmic + 22 tRNA(Asn), cytoplasmic + 13 tRNA(Gln), cytoplasmic + 20 tRNA(Gly), cytoplasmic + 14 tRNA(Lys), cytoplasmic + 27 tRNA(Phe), cytoplasmic + 24 tRNA(Pro), cytoplasmic + 25 tRNA(Ser), cytoplasmic + 21 tRNA(Thr), cytoplasmic + 24 tRNA(Asp), cytoplasmic + KLMA 70427 peptide + 23 s_1583 + 29 s_1591 in the cytoplasm. r_KLMA_70427_peptide_translation, no gene assigned.
- 1147 ATP + 2294 H2O + 1147 GTP + 35 Val-tRNA(Val) + 27 Ile-tRNA(Ile) + 45 Leu-tRNA(Leu) + 12 Trp-tRNA(Trp) + 14 Met-tRNA(Met) + 8 Cys-tRNA(Cys) + 15 His-tRNA(His) + 18 Tyr-tRNA(Tyr) + 43 Ala-tRNA(Ala) + 21 Asn-tRNA(Asn) + 31 Gln-tRNA(Gln) + 37 Gly-tRNA(Gly) + 42 Lys-tRNA(Lys) + 26 Phe-tRNA(Phe) + 19 Pro-tRNA(Pro) + 56 Ser-tRNA(Ser) + 31 Thr-tRNA(Thr) + 34 Asp-tRNA(Asp) + 22 s_0428 + 37 s_0748 => 2294 H+ + 1147 ADP + 2294 phosphate + 1147 GDP + 35 tRNA(Val), cytoplasmic + 27 tRNA(Ile), cytoplasmic + 45 tRNA(Leu), cytoplasmic + 12 tRNA(Trp), cytoplasmic + 14 tRNA(Met), cytoplasmic + 8 tRNA(Cys), cytoplasmic + 15 tRNA(His), cytoplasmic + 18 tRNA(Tyr), cytoplasmic + 43 tRNA(Ala), cytoplasmic + 21 tRNA(Asn), cytoplasmic + 31 tRNA(Gln), cytoplasmic + 37 tRNA(Gly), cytoplasmic + 42 tRNA(Lys), cytoplasmic + 26 tRNA(Phe), cytoplasmic + 19 tRNA(Pro), cytoplasmic + 56 tRNA(Ser), cytoplasmic + 31 tRNA(Thr), cytoplasmic + 34 tRNA(Asp), cytoplasmic + KLMA 70429 peptide + 22 s_1583 + 37 s_1591 in the cytoplasm. r_KLMA_70429_peptide_translation, no gene assigned.
- 1415 ATP + 2830 H2O + 1415 GTP + 55 Val-tRNA(Val) + 57 Ile-tRNA(Ile) + 80 Leu-tRNA(Leu) + 4 Trp-tRNA(Trp) + 20 Met-tRNA(Met) + 10 Cys-tRNA(Cys) + 20 His-tRNA(His) + 25 Tyr-tRNA(Tyr) + 49 Ala-tRNA(Ala) + 25 Asn-tRNA(Asn) + 14 Gln-tRNA(Gln) + 43 Gly-tRNA(Gly) + 36 Lys-tRNA(Lys) + 33 Phe-tRNA(Phe) + 31 Pro-tRNA(Pro) + 74 Ser-tRNA(Ser) + 45 Thr-tRNA(Thr) + 24 Asp-tRNA(Asp) + 30 s_0428 + 32 s_0748 => 2830 H+ + 1415 ADP + 2830 phosphate + 1415 GDP + 55 tRNA(Val), cytoplasmic + 57 tRNA(Ile), cytoplasmic + 80 tRNA(Leu), cytoplasmic + 4 tRNA(Trp), cytoplasmic + 20 tRNA(Met), cytoplasmic + 10 tRNA(Cys), cytoplasmic + 20 tRNA(His), cytoplasmic + 25 tRNA(Tyr), cytoplasmic + 49 tRNA(Ala), cytoplasmic + 25 tRNA(Asn), cytoplasmic + 14 tRNA(Gln), cytoplasmic + 43 tRNA(Gly), cytoplasmic + 36 tRNA(Lys), cytoplasmic + 33 tRNA(Phe), cytoplasmic + 31 tRNA(Pro), cytoplasmic + 74 tRNA(Ser), cytoplasmic + 45 tRNA(Thr), cytoplasmic + 24 tRNA(Asp), cytoplasmic + KLMA 70436 peptide + 30 s_1583 + 32 s_1591 in the cytoplasm. r_KLMA_70436_peptide_translation, no gene assigned.
- 1059 ATP + 2118 H2O + 1059 GTP + 41 Val-tRNA(Val) + 30 Ile-tRNA(Ile) + 49 Leu-tRNA(Leu) + 5 Trp-tRNA(Trp) + 14 Met-tRNA(Met) + 6 Cys-tRNA(Cys) + 13 His-tRNA(His) + 21 Tyr-tRNA(Tyr) + 44 Ala-tRNA(Ala) + 26 Asn-tRNA(Asn) + 14 Gln-tRNA(Gln) + 35 Gly-tRNA(Gly) + 38 Lys-tRNA(Lys) + 19 Phe-tRNA(Phe) + 22 Pro-tRNA(Pro) + 26 Ser-tRNA(Ser) + 35 Thr-tRNA(Thr) + 36 Asp-tRNA(Asp) + 26 s_0428 + 29 s_0748 => 2118 H+ + 1059 ADP + 2118 phosphate + 1059 GDP + 41 tRNA(Val), cytoplasmic + 30 tRNA(Ile), cytoplasmic + 49 tRNA(Leu), cytoplasmic + 5 tRNA(Trp), cytoplasmic + 14 tRNA(Met), cytoplasmic + 6 tRNA(Cys), cytoplasmic + 13 tRNA(His), cytoplasmic + 21 tRNA(Tyr), cytoplasmic + 44 tRNA(Ala), cytoplasmic + 26 tRNA(Asn), cytoplasmic + 14 tRNA(Gln), cytoplasmic + 35 tRNA(Gly), cytoplasmic + 38 tRNA(Lys), cytoplasmic + 19 tRNA(Phe), cytoplasmic + 22 tRNA(Pro), cytoplasmic + 26 tRNA(Ser), cytoplasmic + 35 tRNA(Thr), cytoplasmic + 36 tRNA(Asp), cytoplasmic + KLMA 70443 peptide + 26 s_1583 + 29 s_1591 in the cytoplasm. r_KLMA_70443_peptide_translation, no gene assigned.
- 951 ATP + 1902 H2O + 951 GTP + 29 Val-tRNA(Val) + 26 Ile-tRNA(Ile) + 53 Leu-tRNA(Leu) + 6 Trp-tRNA(Trp) + 16 Met-tRNA(Met) + 6 Cys-tRNA(Cys) + 16 His-tRNA(His) + 17 Tyr-tRNA(Tyr) + 25 Ala-tRNA(Ala) + 25 Asn-tRNA(Asn) + 16 Gln-tRNA(Gln) + 37 Gly-tRNA(Gly) + 27 Lys-tRNA(Lys) + 14 Phe-tRNA(Phe) + 26 Pro-tRNA(Pro) + 43 Ser-tRNA(Ser) + 23 Thr-tRNA(Thr) + 21 Asp-tRNA(Asp) + 20 s_0428 + 29 s_0748 => 1902 H+ + 951 ADP + 1902 phosphate + 951 GDP + 29 tRNA(Val), cytoplasmic + 26 tRNA(Ile), cytoplasmic + 53 tRNA(Leu), cytoplasmic + 6 tRNA(Trp), cytoplasmic + 16 tRNA(Met), cytoplasmic + 6 tRNA(Cys), cytoplasmic + 16 tRNA(His), cytoplasmic + 17 tRNA(Tyr), cytoplasmic + 25 tRNA(Ala), cytoplasmic + 25 tRNA(Asn), cytoplasmic + 16 tRNA(Gln), cytoplasmic + 37 tRNA(Gly), cytoplasmic + 27 tRNA(Lys), cytoplasmic + 14 tRNA(Phe), cytoplasmic + 26 tRNA(Pro), cytoplasmic + 43 tRNA(Ser), cytoplasmic + 23 tRNA(Thr), cytoplasmic + 21 tRNA(Asp), cytoplasmic + KLMA 70444 peptide + 20 s_1583 + 29 s_1591 in the cytoplasm. r_KLMA_70444_peptide_translation, no gene assigned.
- 903 ATP + 1806 H2O + 903 GTP + 30 Val-tRNA(Val) + 28 Ile-tRNA(Ile) + 38 Leu-tRNA(Leu) + 4 Trp-tRNA(Trp) + 17 Met-tRNA(Met) + 8 Cys-tRNA(Cys) + 4 His-tRNA(His) + 17 Tyr-tRNA(Tyr) + 22 Ala-tRNA(Ala) + 27 Asn-tRNA(Asn) + 16 Gln-tRNA(Gln) + 17 Gly-tRNA(Gly) + 45 Lys-tRNA(Lys) + 19 Phe-tRNA(Phe) + 19 Pro-tRNA(Pro) + 35 Ser-tRNA(Ser) + 21 Thr-tRNA(Thr) + 27 Asp-tRNA(Asp) + 27 s_0428 + 30 s_0748 => 1806 H+ + 903 ADP + 1806 phosphate + 903 GDP + 30 tRNA(Val), cytoplasmic + 28 tRNA(Ile), cytoplasmic + 38 tRNA(Leu), cytoplasmic + 4 tRNA(Trp), cytoplasmic + 17 tRNA(Met), cytoplasmic + 8 tRNA(Cys), cytoplasmic + 4 tRNA(His), cytoplasmic + 17 tRNA(Tyr), cytoplasmic + 22 tRNA(Ala), cytoplasmic + 27 tRNA(Asn), cytoplasmic + 16 tRNA(Gln), cytoplasmic + 17 tRNA(Gly), cytoplasmic + 45 tRNA(Lys), cytoplasmic + 19 tRNA(Phe), cytoplasmic + 19 tRNA(Pro), cytoplasmic + 35 tRNA(Ser), cytoplasmic + 21 tRNA(Thr), cytoplasmic + 27 tRNA(Asp), cytoplasmic + KLMA 70448 peptide + 27 s_1583 + 30 s_1591 in the cytoplasm. r_KLMA_70448_peptide_translation, no gene assigned.
- 551 ATP + 1102 H2O + 551 GTP + 20 Val-tRNA(Val) + 10 Ile-tRNA(Ile) + 30 Leu-tRNA(Leu) + 4 Trp-tRNA(Trp) + 7 Met-tRNA(Met) + Cys-tRNA(Cys) + 8 His-tRNA(His) + 7 Tyr-tRNA(Tyr) + 26 Ala-tRNA(Ala) + 9 Asn-tRNA(Asn) + 6 Gln-tRNA(Gln) + 28 Gly-tRNA(Gly) + 9 Lys-tRNA(Lys) + 30 Phe-tRNA(Phe) + 13 Pro-tRNA(Pro) + 21 Ser-tRNA(Ser) + 19 Thr-tRNA(Thr) + 8 Asp-tRNA(Asp) + 6 s_0428 + 13 s_0748 => 1102 H+ + 551 ADP + 1102 phosphate + 551 GDP + 20 tRNA(Val), cytoplasmic + 10 tRNA(Ile), cytoplasmic + 30 tRNA(Leu), cytoplasmic + 4 tRNA(Trp), cytoplasmic + 7 tRNA(Met), cytoplasmic + tRNA(Cys), cytoplasmic + 8 tRNA(His), cytoplasmic + 7 tRNA(Tyr), cytoplasmic + 26 tRNA(Ala), cytoplasmic + 9 tRNA(Asn), cytoplasmic + 6 tRNA(Gln), cytoplasmic + 28 tRNA(Gly), cytoplasmic + 9 tRNA(Lys), cytoplasmic + 30 tRNA(Phe), cytoplasmic + 13 tRNA(Pro), cytoplasmic + 21 tRNA(Ser), cytoplasmic + 19 tRNA(Thr), cytoplasmic + 8 tRNA(Asp), cytoplasmic + KLMA 70455 peptide + 6 s_1583 + 13 s_1591 in the cytoplasm. r_KLMA_70455_peptide_translation, no gene assigned.
- 1465 ATP + 2930 H2O + 1465 GTP + 41 Val-tRNA(Val) + 56 Ile-tRNA(Ile) + 64 Leu-tRNA(Leu) + 23 Trp-tRNA(Trp) + 14 Met-tRNA(Met) + 13 Cys-tRNA(Cys) + 15 His-tRNA(His) + 38 Tyr-tRNA(Tyr) + 44 Ala-tRNA(Ala) + 37 Asn-tRNA(Asn) + 19 Gln-tRNA(Gln) + 37 Gly-tRNA(Gly) + 46 Lys-tRNA(Lys) + 46 Phe-tRNA(Phe) + 31 Pro-tRNA(Pro) + 55 Ser-tRNA(Ser) + 47 Thr-tRNA(Thr) + 39 Asp-tRNA(Asp) + 33 s_0428 + 34 s_0748 => 2930 H+ + 1465 ADP + 2930 phosphate + 1465 GDP + 41 tRNA(Val), cytoplasmic + 56 tRNA(Ile), cytoplasmic + 64 tRNA(Leu), cytoplasmic + 23 tRNA(Trp), cytoplasmic + 14 tRNA(Met), cytoplasmic + 13 tRNA(Cys), cytoplasmic + 15 tRNA(His), cytoplasmic + 38 tRNA(Tyr), cytoplasmic + 44 tRNA(Ala), cytoplasmic + 37 tRNA(Asn), cytoplasmic + 19 tRNA(Gln), cytoplasmic + 37 tRNA(Gly), cytoplasmic + 46 tRNA(Lys), cytoplasmic + 46 tRNA(Phe), cytoplasmic + 31 tRNA(Pro), cytoplasmic + 55 tRNA(Ser), cytoplasmic + 47 tRNA(Thr), cytoplasmic + 39 tRNA(Asp), cytoplasmic + KLMA 70456 peptide + 33 s_1583 + 34 s_1591 in the cytoplasm. r_KLMA_70456_peptide_translation, no gene assigned.
- 959 ATP + 1918 H2O + 959 GTP + 35 Val-tRNA(Val) + 53 Ile-tRNA(Ile) + 52 Leu-tRNA(Leu) + 11 Trp-tRNA(Trp) + 8 Met-tRNA(Met) + 11 Cys-tRNA(Cys) + 7 His-tRNA(His) + 17 Tyr-tRNA(Tyr) + 44 Ala-tRNA(Ala) + 14 Asn-tRNA(Asn) + 11 Gln-tRNA(Gln) + 49 Gly-tRNA(Gly) + 24 Lys-tRNA(Lys) + 29 Phe-tRNA(Phe) + 11 Pro-tRNA(Pro) + 34 Ser-tRNA(Ser) + 25 Thr-tRNA(Thr) + 15 Asp-tRNA(Asp) + 16 s_0428 + 13 s_0748 => 1918 H+ + 959 ADP + 1918 phosphate + 959 GDP + 35 tRNA(Val), cytoplasmic + 53 tRNA(Ile), cytoplasmic + 52 tRNA(Leu), cytoplasmic + 11 tRNA(Trp), cytoplasmic + 8 tRNA(Met), cytoplasmic + 11 tRNA(Cys), cytoplasmic + 7 tRNA(His), cytoplasmic + 17 tRNA(Tyr), cytoplasmic + 44 tRNA(Ala), cytoplasmic + 14 tRNA(Asn), cytoplasmic + 11 tRNA(Gln), cytoplasmic + 49 tRNA(Gly), cytoplasmic + 24 tRNA(Lys), cytoplasmic + 29 tRNA(Phe), cytoplasmic + 11 tRNA(Pro), cytoplasmic + 34 tRNA(Ser), cytoplasmic + 25 tRNA(Thr), cytoplasmic + 15 tRNA(Asp), cytoplasmic + KLMA 70459 peptide + 16 s_1583 + 13 s_1591 in the cytoplasm. r_KLMA_70459_peptide_translation, no gene assigned.
- 1041 ATP + 2082 H2O + 1041 GTP + 39 Val-tRNA(Val) + 33 Ile-tRNA(Ile) + 46 Leu-tRNA(Leu) + 15 Trp-tRNA(Trp) + 19 Met-tRNA(Met) + 13 Cys-tRNA(Cys) + 8 His-tRNA(His) + 24 Tyr-tRNA(Tyr) + 50 Ala-tRNA(Ala) + 25 Asn-tRNA(Asn) + 7 Gln-tRNA(Gln) + 49 Gly-tRNA(Gly) + 15 Lys-tRNA(Lys) + 37 Phe-tRNA(Phe) + 16 Pro-tRNA(Pro) + 45 Ser-tRNA(Ser) + 30 Thr-tRNA(Thr) + 13 Asp-tRNA(Asp) + 17 s_0428 + 19 s_0748 => 2082 H+ + 1041 ADP + 2082 phosphate + 1041 GDP + 39 tRNA(Val), cytoplasmic + 33 tRNA(Ile), cytoplasmic + 46 tRNA(Leu), cytoplasmic + 15 tRNA(Trp), cytoplasmic + 19 tRNA(Met), cytoplasmic + 13 tRNA(Cys), cytoplasmic + 8 tRNA(His), cytoplasmic + 24 tRNA(Tyr), cytoplasmic + 50 tRNA(Ala), cytoplasmic + 25 tRNA(Asn), cytoplasmic + 7 tRNA(Gln), cytoplasmic + 49 tRNA(Gly), cytoplasmic + 15 tRNA(Lys), cytoplasmic + 37 tRNA(Phe), cytoplasmic + 16 tRNA(Pro), cytoplasmic + 45 tRNA(Ser), cytoplasmic + 30 tRNA(Thr), cytoplasmic + 13 tRNA(Asp), cytoplasmic + KLMA 70462 peptide + 17 s_1583 + 19 s_1591 in the cytoplasm. r_KLMA_70462_peptide_translation, no gene assigned.
- 913 ATP + 1826 H2O + 913 GTP + 44 Val-tRNA(Val) + 27 Ile-tRNA(Ile) + 36 Leu-tRNA(Leu) + 8 Trp-tRNA(Trp) + 16 Met-tRNA(Met) + 9 Cys-tRNA(Cys) + 7 His-tRNA(His) + 17 Tyr-tRNA(Tyr) + 43 Ala-tRNA(Ala) + 24 Asn-tRNA(Asn) + 11 Gln-tRNA(Gln) + 32 Gly-tRNA(Gly) + 23 Lys-tRNA(Lys) + 34 Phe-tRNA(Phe) + 19 Pro-tRNA(Pro) + 34 Ser-tRNA(Ser) + 20 Thr-tRNA(Thr) + 11 Asp-tRNA(Asp) + 20 s_0428 + 21 s_0748 => 1826 H+ + 913 ADP + 1826 phosphate + 913 GDP + 44 tRNA(Val), cytoplasmic + 27 tRNA(Ile), cytoplasmic + 36 tRNA(Leu), cytoplasmic + 8 tRNA(Trp), cytoplasmic + 16 tRNA(Met), cytoplasmic + 9 tRNA(Cys), cytoplasmic + 7 tRNA(His), cytoplasmic + 17 tRNA(Tyr), cytoplasmic + 43 tRNA(Ala), cytoplasmic + 24 tRNA(Asn), cytoplasmic + 11 tRNA(Gln), cytoplasmic + 32 tRNA(Gly), cytoplasmic + 23 tRNA(Lys), cytoplasmic + 34 tRNA(Phe), cytoplasmic + 19 tRNA(Pro), cytoplasmic + 34 tRNA(Ser), cytoplasmic + 20 tRNA(Thr), cytoplasmic + 11 tRNA(Asp), cytoplasmic + KLMA 80005 peptide + 20 s_1583 + 21 s_1591 in the cytoplasm. r_KLMA_80005_peptide_translation, no gene assigned.
- 1145 ATP + 2290 H2O + 1145 GTP + 42 Val-tRNA(Val) + 59 Ile-tRNA(Ile) + 49 Leu-tRNA(Leu) + 14 Trp-tRNA(Trp) + 17 Met-tRNA(Met) + 10 Cys-tRNA(Cys) + 7 His-tRNA(His) + 19 Tyr-tRNA(Tyr) + 53 Ala-tRNA(Ala) + 25 Asn-tRNA(Asn) + 18 Gln-tRNA(Gln) + 44 Gly-tRNA(Gly) + 23 Lys-tRNA(Lys) + 38 Phe-tRNA(Phe) + 18 Pro-tRNA(Pro) + 53 Ser-tRNA(Ser) + 36 Thr-tRNA(Thr) + 16 Asp-tRNA(Asp) + 12 s_0428 + 19 s_0748 => 2290 H+ + 1145 ADP + 2290 phosphate + 1145 GDP + 42 tRNA(Val), cytoplasmic + 59 tRNA(Ile), cytoplasmic + 49 tRNA(Leu), cytoplasmic + 14 tRNA(Trp), cytoplasmic + 17 tRNA(Met), cytoplasmic + 10 tRNA(Cys), cytoplasmic + 7 tRNA(His), cytoplasmic + 19 tRNA(Tyr), cytoplasmic + 53 tRNA(Ala), cytoplasmic + 25 tRNA(Asn), cytoplasmic + 18 tRNA(Gln), cytoplasmic + 44 tRNA(Gly), cytoplasmic + 23 tRNA(Lys), cytoplasmic + 38 tRNA(Phe), cytoplasmic + 18 tRNA(Pro), cytoplasmic + 53 tRNA(Ser), cytoplasmic + 36 tRNA(Thr), cytoplasmic + 16 tRNA(Asp), cytoplasmic + KLMA 80006 peptide + 12 s_1583 + 19 s_1591 in the cytoplasm. r_KLMA_80006_peptide_translation, no gene assigned.
- 1135 ATP + 2270 H2O + 1135 GTP + 38 Val-tRNA(Val) + 61 Ile-tRNA(Ile) + 50 Leu-tRNA(Leu) + 13 Trp-tRNA(Trp) + 17 Met-tRNA(Met) + 11 Cys-tRNA(Cys) + 10 His-tRNA(His) + 18 Tyr-tRNA(Tyr) + 54 Ala-tRNA(Ala) + 24 Asn-tRNA(Asn) + 13 Gln-tRNA(Gln) + 44 Gly-tRNA(Gly) + 27 Lys-tRNA(Lys) + 39 Phe-tRNA(Phe) + 21 Pro-tRNA(Pro) + 55 Ser-tRNA(Ser) + 25 Thr-tRNA(Thr) + 15 Asp-tRNA(Asp) + 10 s_0428 + 22 s_0748 => 2270 H+ + 1135 ADP + 2270 phosphate + 1135 GDP + 38 tRNA(Val), cytoplasmic + 61 tRNA(Ile), cytoplasmic + 50 tRNA(Leu), cytoplasmic + 13 tRNA(Trp), cytoplasmic + 17 tRNA(Met), cytoplasmic + 11 tRNA(Cys), cytoplasmic + 10 tRNA(His), cytoplasmic + 18 tRNA(Tyr), cytoplasmic + 54 tRNA(Ala), cytoplasmic + 24 tRNA(Asn), cytoplasmic + 13 tRNA(Gln), cytoplasmic + 44 tRNA(Gly), cytoplasmic + 27 tRNA(Lys), cytoplasmic + 39 tRNA(Phe), cytoplasmic + 21 tRNA(Pro), cytoplasmic + 55 tRNA(Ser), cytoplasmic + 25 tRNA(Thr), cytoplasmic + 15 tRNA(Asp), cytoplasmic + KLMA 80007 peptide + 10 s_1583 + 22 s_1591 in the cytoplasm. r_KLMA_80007_peptide_translation, no gene assigned.
- 1169 ATP + 2338 H2O + 1169 GTP + 47 Val-tRNA(Val) + 42 Ile-tRNA(Ile) + 54 Leu-tRNA(Leu) + 18 Trp-tRNA(Trp) + 24 Met-tRNA(Met) + 9 Cys-tRNA(Cys) + 12 His-tRNA(His) + 29 Tyr-tRNA(Tyr) + 36 Ala-tRNA(Ala) + 30 Asn-tRNA(Asn) + 17 Gln-tRNA(Gln) + 45 Gly-tRNA(Gly) + 17 Lys-tRNA(Lys) + 37 Phe-tRNA(Phe) + 23 Pro-tRNA(Pro) + 54 Ser-tRNA(Ser) + 28 Thr-tRNA(Thr) + 20 Asp-tRNA(Asp) + 24 s_0428 + 18 s_0748 => 2338 H+ + 1169 ADP + 2338 phosphate + 1169 GDP + 47 tRNA(Val), cytoplasmic + 42 tRNA(Ile), cytoplasmic + 54 tRNA(Leu), cytoplasmic + 18 tRNA(Trp), cytoplasmic + 24 tRNA(Met), cytoplasmic + 9 tRNA(Cys), cytoplasmic + 12 tRNA(His), cytoplasmic + 29 tRNA(Tyr), cytoplasmic + 36 tRNA(Ala), cytoplasmic + 30 tRNA(Asn), cytoplasmic + 17 tRNA(Gln), cytoplasmic + 45 tRNA(Gly), cytoplasmic + 17 tRNA(Lys), cytoplasmic + 37 tRNA(Phe), cytoplasmic + 23 tRNA(Pro), cytoplasmic + 54 tRNA(Ser), cytoplasmic + 28 tRNA(Thr), cytoplasmic + 20 tRNA(Asp), cytoplasmic + KLMA 80015 peptide + 24 s_1583 + 18 s_1591 in the cytoplasm. r_KLMA_80015_peptide_translation, no gene assigned.
- 2299 ATP + 4598 H2O + 2299 GTP + 77 Val-tRNA(Val) + 63 Ile-tRNA(Ile) + 89 Leu-tRNA(Leu) + 10 Trp-tRNA(Trp) + 25 Met-tRNA(Met) + 19 Cys-tRNA(Cys) + 30 His-tRNA(His) + 39 Tyr-tRNA(Tyr) + 43 Ala-tRNA(Ala) + 63 Asn-tRNA(Asn) + 54 Gln-tRNA(Gln) + 74 Gly-tRNA(Gly) + 73 Lys-tRNA(Lys) + 51 Phe-tRNA(Phe) + 45 Pro-tRNA(Pro) + 124 Ser-tRNA(Ser) + 72 Thr-tRNA(Thr) + 60 Asp-tRNA(Asp) + 74 s_0428 + 64 s_0748 => 4598 H+ + 2299 ADP + 4598 phosphate + 2299 GDP + 77 tRNA(Val), cytoplasmic + 63 tRNA(Ile), cytoplasmic + 89 tRNA(Leu), cytoplasmic + 10 tRNA(Trp), cytoplasmic + 25 tRNA(Met), cytoplasmic + 19 tRNA(Cys), cytoplasmic + 30 tRNA(His), cytoplasmic + 39 tRNA(Tyr), cytoplasmic + 43 tRNA(Ala), cytoplasmic + 63 tRNA(Asn), cytoplasmic + 54 tRNA(Gln), cytoplasmic + 74 tRNA(Gly), cytoplasmic + 73 tRNA(Lys), cytoplasmic + 51 tRNA(Phe), cytoplasmic + 45 tRNA(Pro), cytoplasmic + 124 tRNA(Ser), cytoplasmic + 72 tRNA(Thr), cytoplasmic + 60 tRNA(Asp), cytoplasmic + KLMA 80017 peptide + 74 s_1583 + 64 s_1591 in the cytoplasm. r_KLMA_80017_peptide_translation, no gene assigned.
- 1855 ATP + 3710 H2O + 1855 GTP + 60 Val-tRNA(Val) + 58 Ile-tRNA(Ile) + 73 Leu-tRNA(Leu) + 10 Trp-tRNA(Trp) + 23 Met-tRNA(Met) + 18 Cys-tRNA(Cys) + 24 His-tRNA(His) + 37 Tyr-tRNA(Tyr) + 30 Ala-tRNA(Ala) + 53 Asn-tRNA(Asn) + 39 Gln-tRNA(Gln) + 57 Gly-tRNA(Gly) + 56 Lys-tRNA(Lys) + 46 Phe-tRNA(Phe) + 32 Pro-tRNA(Pro) + 103 Ser-tRNA(Ser) + 53 Thr-tRNA(Thr) + 50 Asp-tRNA(Asp) + 55 s_0428 + 50 s_0748 => 3710 H+ + 1855 ADP + 3710 phosphate + 1855 GDP + 60 tRNA(Val), cytoplasmic + 58 tRNA(Ile), cytoplasmic + 73 tRNA(Leu), cytoplasmic + 10 tRNA(Trp), cytoplasmic + 23 tRNA(Met), cytoplasmic + 18 tRNA(Cys), cytoplasmic + 24 tRNA(His), cytoplasmic + 37 tRNA(Tyr), cytoplasmic + 30 tRNA(Ala), cytoplasmic + 53 tRNA(Asn), cytoplasmic + 39 tRNA(Gln), cytoplasmic + 57 tRNA(Gly), cytoplasmic + 56 tRNA(Lys), cytoplasmic + 46 tRNA(Phe), cytoplasmic + 32 tRNA(Pro), cytoplasmic + 103 tRNA(Ser), cytoplasmic + 53 tRNA(Thr), cytoplasmic + 50 tRNA(Asp), cytoplasmic + KLMA 80018 peptide + 55 s_1583 + 50 s_1591 in the cytoplasm. r_KLMA_80018_peptide_translation, no gene assigned.
- 1573 ATP + 3146 H2O + 1573 GTP + 60 Val-tRNA(Val) + 53 Ile-tRNA(Ile) + 74 Leu-tRNA(Leu) + 2 Trp-tRNA(Trp) + 20 Met-tRNA(Met) + 6 Cys-tRNA(Cys) + 17 His-tRNA(His) + 19 Tyr-tRNA(Tyr) + 55 Ala-tRNA(Ala) + 30 Asn-tRNA(Asn) + 27 Gln-tRNA(Gln) + 72 Gly-tRNA(Gly) + 46 Lys-tRNA(Lys) + 39 Phe-tRNA(Phe) + 20 Pro-tRNA(Pro) + 69 Ser-tRNA(Ser) + 49 Thr-tRNA(Thr) + 36 Asp-tRNA(Asp) + 51 s_0428 + 41 s_0748 => 3146 H+ + 1573 ADP + 3146 phosphate + 1573 GDP + 60 tRNA(Val), cytoplasmic + 53 tRNA(Ile), cytoplasmic + 74 tRNA(Leu), cytoplasmic + 2 tRNA(Trp), cytoplasmic + 20 tRNA(Met), cytoplasmic + 6 tRNA(Cys), cytoplasmic + 17 tRNA(His), cytoplasmic + 19 tRNA(Tyr), cytoplasmic + 55 tRNA(Ala), cytoplasmic + 30 tRNA(Asn), cytoplasmic + 27 tRNA(Gln), cytoplasmic + 72 tRNA(Gly), cytoplasmic + 46 tRNA(Lys), cytoplasmic + 39 tRNA(Phe), cytoplasmic + 20 tRNA(Pro), cytoplasmic + 69 tRNA(Ser), cytoplasmic + 49 tRNA(Thr), cytoplasmic + 36 tRNA(Asp), cytoplasmic + KLMA 80021 peptide + 51 s_1583 + 41 s_1591 in the cytoplasm. r_KLMA_80021_peptide_translation, no gene assigned.
- 1087 ATP + 2174 H2O + 1087 GTP + 40 Val-tRNA(Val) + 25 Ile-tRNA(Ile) + 61 Leu-tRNA(Leu) + 4 Trp-tRNA(Trp) + 8 Met-tRNA(Met) + 8 Cys-tRNA(Cys) + 15 His-tRNA(His) + 19 Tyr-tRNA(Tyr) + 51 Ala-tRNA(Ala) + 21 Asn-tRNA(Asn) + 33 Gln-tRNA(Gln) + 28 Gly-tRNA(Gly) + 30 Lys-tRNA(Lys) + 21 Phe-tRNA(Phe) + 20 Pro-tRNA(Pro) + 49 Ser-tRNA(Ser) + 34 Thr-tRNA(Thr) + 29 Asp-tRNA(Asp) + 14 s_0428 + 33 s_0748 => 2174 H+ + 1087 ADP + 2174 phosphate + 1087 GDP + 40 tRNA(Val), cytoplasmic + 25 tRNA(Ile), cytoplasmic + 61 tRNA(Leu), cytoplasmic + 4 tRNA(Trp), cytoplasmic + 8 tRNA(Met), cytoplasmic + 8 tRNA(Cys), cytoplasmic + 15 tRNA(His), cytoplasmic + 19 tRNA(Tyr), cytoplasmic + 51 tRNA(Ala), cytoplasmic + 21 tRNA(Asn), cytoplasmic + 33 tRNA(Gln), cytoplasmic + 28 tRNA(Gly), cytoplasmic + 30 tRNA(Lys), cytoplasmic + 21 tRNA(Phe), cytoplasmic + 20 tRNA(Pro), cytoplasmic + 49 tRNA(Ser), cytoplasmic + 34 tRNA(Thr), cytoplasmic + 29 tRNA(Asp), cytoplasmic + KLMA 80026 peptide + 14 s_1583 + 33 s_1591 in the cytoplasm. r_KLMA_80026_peptide_translation, no gene assigned.